Pathway: Metabolic pathways - Alteromonas ulvae (part 4 of 7)
KEGG pathway auv01100
Organism: Alteromonas ulvae (Prokaryotes > Bacteria > other Gammaproteobacteria > Alteromonas)
Derived from the reference map by orthology, which does not show that the pathway is active here.
Only part of this genome's gene assignments is listed here.

KDO2-lipid A biosynthesis, Raetz pathway, LpxL-LpxM type (module M00060, partly present)
9. KDO2-lipid IVA <=> Lauroyl-KDO2-lipid IV(A). Dodecanoyl-[acyl-carrier protein] + KDO2-lipid IVA <=> Lauroyl-KDO2-lipid IV(A) + Acyl-carrier protein (R05146, EC 2.3.1.241). Catalysed by Kdo2-lipid IVA lauroyltransferase/acyltransferase: lpxL (ACOJR9_13780).
10. Lauroyl-KDO2-lipid IV(A) <=> KDO2-lipid A. Reaction R05075.

Methionine biosynthesis, aspartate => homoserine => methionine (module M00017, partly present)
1. L-Aspartate <=> 4-Phospho-L-aspartate. Reaction R00480 (lysC, thrA), as in step 1 of module M00016.
2. 4-Phospho-L-aspartate <=> L-Aspartate 4-semialdehyde. Reaction R02291 (asd, ACOJR9_12165), as in step 2 of module M00016.
3. L-Aspartate 4-semialdehyde <=> L-Homoserine. Reaction R01773 (thrA), as in step 3 of module M00018. Alternatively: Reaction R01775 (thrA), as in step 3 of module M00018.
4. L-Homoserine <=> O-Succinyl-L-homoserine. Succinyl-CoA + L-Homoserine <=> CoA + O-Succinyl-L-homoserine (R01777, EC 2.3.1.46). Catalysed by homoserine O-acetyltransferase/O-succinyltransferase: ACOJR9_07110; homoserine O-succinyltransferase/O-acetyltransferase: metA (ACOJR9_05260).
5. O-Succinyl-L-homoserine <=> L-Cystathionine. Reaction R03260.
6. From the product of step 3: L-Homoserine <=> O-Phospho-L-homoserine. Reaction R01771 (thrB), as in step 4 of module M00018.
7. O-Phospho-L-homoserine <=> L-Cystathionine. Reaction R13363.
8. L-Cystathionine <=> L-Homocysteine. L-Cystathionine + H2O <=> L-Homocysteine + Ammonia + Pyruvate (R01286, EC 4.4.1.13). Catalysed by cysteine-S-conjugate beta-lyase: ACOJR9_10060, ACOJR9_15295.
9. L-Homocysteine <=> L-Methionine. 5-Methyltetrahydrofolate + L-Homocysteine <=> Tetrahydrofolate + L-Methionine (R00946, EC 2.1.1.13). Catalysed by 5-methyltetrahydrofolate--homocysteine methyltransferase: metH (ACOJR9_05270). Alternatively: 5-Methyltetrahydropteroyltri-L-glutamate + L-Homocysteine <=> Tetrahydropteroyltri-L-glutamate + L-Methionine (R04405, EC 2.1.1.14). Catalysed by 5-methyltetrahydropteroyltriglutamate--homocysteine methyltransferase: ACOJR9_15445.

Reductive citrate cycle (Arnon-Buchanan cycle) (module M00173, partly present)
1. Acetyl-CoA <=> Pyruvate. Reaction R01196 or R10866.
2. Pyruvate <=> Phosphoenolpyruvate. ATP + Pyruvate + H2O <=> AMP + Phosphoenolpyruvate + Orthophosphate (R00199, EC 2.7.9.2). Catalysed by pyruvate, water dikinase: ppsA (ACOJR9_10775).
3. Phosphoenolpyruvate <=> Oxaloacetate. Orthophosphate + Oxaloacetate <=> H2O + Phosphoenolpyruvate + CO2 (R00345, EC 4.1.1.31). Catalysed by phosphoenolpyruvate carboxylase: ppc (ACOJR9_16160).
4. Oxaloacetate <=> (S)-Malate. Reaction R00342 (mdh), as in step 8 of module M00982.
5. (S)-Malate <=> Fumarate. Reaction R01082 (ACOJR9_09660, ACOJR9_15255), as in step 7 of module M00982.
6. Fumarate <=> Succinate. Reaction R02164 (sdhA, ACOJR9_09360, sdhD), as in step 6 of module M00982.
7. Succinate <=> Succinyl-CoA. ATP + Succinate + CoA <=> ADP + Orthophosphate + Succinyl-CoA (R00405, EC 6.2.1.5). Catalysed by succinyl-CoA synthetase alpha subunit: sucD (ACOJR9_09380); succinyl-CoA synthetase beta subunit: sucC (ACOJR9_09375).
8. Succinyl-CoA <=> 2-Oxoglutarate. Reaction R01197.
9. 2-Oxoglutarate <=> Isocitrate. Reaction R00267 (ACOJR9_10735), as in step 3 of module M00010.
10. Isocitrate <=> cis-Aconitate. Reaction R01900 (ACOJR9_03560, acnA), as in step 2 of module M00010.
11. cis-Aconitate <=> Citrate. Reaction R01325 (ACOJR9_03560, acnA), as in step 2 of module M00010.
12. Citrate <=> (3S)-Citryl-CoA. Reaction R01322.
13. (3S)-Citryl-CoA <=> Oxaloacetate + Acetyl-CoA. Reaction R00354.

Pimeloyl-ACP biosynthesis, BioC-BioH pathway, malonyl-ACP => pimeloyl-ACP (module M00572, partly present)
1. Malonyl-[acyl-carrier protein] <=> Malonyl-[acp] methyl ester. S-Adenosyl-L-methionine + Malonyl-[acyl-carrier protein] <=> S-Adenosyl-L-homocysteine + Malonyl-[acp] methyl ester (R09543, EC 2.1.1.197). Catalysed by malonyl-CoA O-methyltransferase: ACOJR9_06630.
2. Malonyl-[acp] methyl ester <=> 3-Ketoglutaryl-[acp] methyl ester. Malonyl-[acp] methyl ester + Malonyl-[acyl-carrier protein] <=> 3-Ketoglutaryl-[acp] methyl ester + CO2 + Acyl-carrier protein (R10115, EC 2.3.1.179, 2.3.1.41). Catalysed by 3-oxoacyl-[acyl-carrier-protein] synthase I: fabB; 3-oxoacyl-[acyl-carrier-protein] synthase II: fabF.
3. 3-Ketoglutaryl-[acp] methyl ester <=> 3-Hydroxyglutaryl-[acp] methyl ester. 3-Ketoglutaryl-[acp] methyl ester + NADPH + H+ <=> 3-Hydroxyglutaryl-[acp] methyl ester + NADP+ (R10116, EC 1.1.1.100). Catalysed by 3-oxoacyl-[acyl-carrier protein] reductase: fabG.
4. 3-Hydroxyglutaryl-[acp] methyl ester <=> Enoylglutaryl-[acp] methyl ester. 3-Hydroxyglutaryl-[acp] methyl ester <=> Enoylglutaryl-[acp] methyl ester + H2O (R10117, EC 4.2.1.59). Catalysed by 3-hydroxyacyl-[acyl-carrier-protein] dehydratase: fabZ.
5. Enoylglutaryl-[acp] methyl ester <=> Glutaryl-[acp] methyl ester. Reaction R10118.
6. Glutaryl-[acp] methyl ester <=> 3-Ketopimeloyl-[acp] methyl ester. Glutaryl-[acp] methyl ester + Malonyl-[acyl-carrier protein] <=> 3-Ketopimeloyl-[acp] methyl ester + CO2 + Acyl-carrier protein (R10119, EC 2.3.1.179, 2.3.1.41). Catalysed by 3-oxoacyl-[acyl-carrier-protein] synthase I: fabB; 3-oxoacyl-[acyl-carrier-protein] synthase II: fabF.
7. 3-Ketopimeloyl-[acp] methyl ester <=> 3-Hydroxypimeloyl-[acp] methyl ester. 3-Ketopimeloyl-[acp] methyl ester + NADPH + H+ <=> 3-Hydroxypimeloyl-[acp] methyl ester + NADP+ (R10120, EC 1.1.1.100). Catalysed by 3-oxoacyl-[acyl-carrier protein] reductase: fabG.
8. 3-Hydroxypimeloyl-[acp] methyl ester <=> Enoylpimeloyl-[acp] methyl ester. 3-Hydroxypimeloyl-[acp] methyl ester <=> Enoylpimeloyl-[acp] methyl ester + H2O (R10121, EC 4.2.1.59). Catalysed by 3-hydroxyacyl-[acyl-carrier-protein] dehydratase: fabZ.
9. Enoylpimeloyl-[acp] methyl ester <=> Pimeloyl-[acyl-carrier protein] methyl ester. Reaction R10122.
10. Pimeloyl-[acyl-carrier protein] methyl ester <=> Pimeloyl-[acyl-carrier protein]. Pimeloyl-[acyl-carrier protein] methyl ester + H2O <=> Pimeloyl-[acyl-carrier protein] + Methanol (R09725, EC 3.1.1.85). Catalysed by pimeloyl-[acyl-carrier protein] methyl ester esterase: bioH (ACOJR9_18460).

Thiamine biosynthesis, prokaryotes, AIR (+ DXP/tyrosine) => TMP/TPP (module M00127, partly present)
1. Sulfur-carrier protein <=> Adenylyl-[sulfur-carrier protein]. Sulfur-carrier protein + ATP <=> Adenylyl-[sulfur-carrier protein] + Diphosphate (R07459, EC 2.7.7.73). Catalysed by sulfur carrier protein ThiS adenylyltransferase: ACOJR9_12285.
2. Adenylyl-[sulfur-carrier protein] <=> Thiocarboxy-[sulfur-carrier protein]. Reaction R07461.
3. New starting compound: L-Tyrosine <=> Iminoglycine. L-Tyrosine + S-Adenosyl-L-methionine + Reduced acceptor <=> Iminoglycine + 4-Cresol + 5'-Deoxyadenosine + L-Methionine + Acceptor (R10246, EC 4.1.99.19). Catalysed by 2-iminoacetate synthase: thiH (ACOJR9_12300).
4. 1-Deoxy-D-xylulose 5-phosphate + Iminoglycine + Thiocarboxy-[sulfur-carrier protein] <=> 2-[(2R,5Z)-2-Carboxy-4-methylthiazol-5(2H)-ylidene]ethyl phosphate. 1-Deoxy-D-xylulose 5-phosphate + Iminoglycine + Thiocarboxy-[sulfur-carrier protein] <=> 2-[(2R,5Z)-2-Carboxy-4-methylthiazol-5(2H)-ylidene]ethyl phosphate + Sulfur-carrier protein + 2 H2O (R10247, EC 2.8.1.10). Catalysed by thiazole synthase: ACOJR9_12295.
5. 2-[(2R,5Z)-2-Carboxy-4-methylthiazol-5(2H)-ylidene]ethyl phosphate <=> 2-(2-Carboxy-4-methylthiazol-5-yl)ethyl phosphate. Reaction R09977.
6. New starting compound: Aminoimidazole ribotide <=> 4-Amino-2-methyl-5-(phosphooxymethyl)pyrimidine. Aminoimidazole ribotide + S-Adenosyl-L-methionine <=> 4-Amino-2-methyl-5-(phosphooxymethyl)pyrimidine + 5'-Deoxyadenosine + L-Methionine + Formate + CO (R03472, EC 4.1.99.17). Catalysed by phosphomethylpyrimidine synthase: thiC (ACOJR9_12275).
7. 4-Amino-2-methyl-5-(phosphooxymethyl)pyrimidine <=> 4-Amino-5-hydroxymethyl-2-methylpyrimidine diphosphate. ATP + 4-Amino-2-methyl-5-(phosphooxymethyl)pyrimidine <=> ADP + 4-Amino-5-hydroxymethyl-2-methylpyrimidine diphosphate (R04509, EC 2.7.4.7). Catalysed by hydroxymethylpyrimidine kinase / phosphomethylpyrimidine kinase / thiamine-phosphate diphosphorylase: thiE (ACOJR9_12280).
8. 4-Amino-5-hydroxymethyl-2-methylpyrimidine diphosphate + 2-(2-Carboxy-4-methylthiazol-5-yl)ethyl phosphate <=> Thiamin monophosphate. 4-Amino-5-hydroxymethyl-2-methylpyrimidine diphosphate + 2-(2-Carboxy-4-methylthiazol-5-yl)ethyl phosphate <=> Thiamin monophosphate + Diphosphate + CO2 (R10712, EC 2.5.1.3). Catalysed by hydroxymethylpyrimidine kinase / phosphomethylpyrimidine kinase / thiamine-phosphate diphosphorylase: thiE.
9. Thiamin monophosphate <=> Thiamin diphosphate. ATP + Thiamin monophosphate <=> ADP + Thiamin diphosphate (R00617, EC 2.7.4.16). Catalysed by thiamine-monophosphate kinase: thiL (ACOJR9_12720).

Photorespiration (module M00532, partly present)
1. D-Ribulose 1,5-bisphosphate <=> 2-Phosphoglycolate + 3-Phospho-D-glycerate. Reaction R03140.
2. 2-Phosphoglycolate <=> Glycolate. 2-Phosphoglycolate + H2O <=> Glycolate + Orthophosphate (R01334, EC 3.1.3.18). Catalysed by phosphoglycolate phosphatase: ACOJR9_08490, ACOJR9_10395.
3. Glycolate + Oxygen <=> Glyoxylate + Hydrogen peroxide. Reaction R00475.
4. Hydrogen peroxide => Oxygen. 2 Hydrogen peroxide <=> Oxygen + 2 H2O (R00009, EC 1.11.1.6). Catalysed by catalase: ACOJR9_00625.
5. From the product of step 3: Glyoxylate + L-Glutamate <=> 2-Oxoglutarate + Glycine. Glycine + 2-Oxoglutarate <=> Glyoxylate + L-Glutamate (R00372, EC 2.6.1.44). Catalysed by alanine-glyoxylate transaminase / serine-glyoxylate transaminase / serine-pyruvate transaminase: ACOJR9_09710.
* Alternative to step 5: Glyoxylate <=> Glycine. L-Alanine + Glyoxylate <=> Pyruvate + Glycine (R00369, EC 2.6.1.44). Catalysed by alanine-glyoxylate transaminase / serine-glyoxylate transaminase / serine-pyruvate transaminase: ACOJR9_09710.
6. Glycine <=> L-Serine. 5,10-Methylenetetrahydrofolate + Glycine + H2O <=> Tetrahydrofolate + L-Serine (R00945, EC 2.1.2.1). Catalysed by glycine hydroxymethyltransferase: glyA (ACOJR9_12755).
7. L-Serine + Glyoxylate <=> Hydroxypyruvate + Glycine (R00588, EC 2.6.1.45). Catalysed by alanine-glyoxylate transaminase / serine-glyoxylate transaminase / serine-pyruvate transaminase: ACOJR9_09710.
8. Hydroxypyruvate <=> D-Glycerate. Reaction R01388 or R01392.
9. D-Glycerate <=> 3-Phospho-D-glycerate. ATP + D-Glycerate <=> ADP + 3-Phospho-D-glycerate (R01514, EC 2.7.1.31). Catalysed by D-glycerate 3-kinase: ACOJR9_10375.
10. From the product of step 7: Glycine <=> Ammonia. Reaction R01221 (gcvP, lpdA, gcvT, gcvH), as in step 4 of module M00621.

PreQ1 biosynthesis, GTP => 7-Aminomethyl-7-deazaguanine (module M00988, partly present)
1. GTP <=> Formamidopyrimidine nucleoside triphosphate. Reaction R00428 (folE), as in step 1 of module M00126.
2. Formamidopyrimidine nucleoside triphosphate <=> 2,5-Diaminopyrimidine nucleoside triphosphate. Reaction R05046 (folE), as in step 2 of module M00126.
3. 2,5-Diaminopyrimidine nucleoside triphosphate <=> 2,5-Diamino-6-(5'-triphosphoryl-3',4'-trihydroxy-2'-oxopentyl)-amino-4-oxopyrimidine. Reaction R05048 (folE), as in step 3 of module M00126.
4. 2,5-Diamino-6-(5'-triphosphoryl-3',4'-trihydroxy-2'-oxopentyl)-amino-4-oxopyrimidine <=> 7,8-Dihydroneopterin 3'-triphosphate. Reaction R04639 (folE), as in step 4 of module M00126.
5. 7,8-Dihydroneopterin 3'-triphosphate <=> 6-Carboxy-5,6,7,8-tetrahydropterin. Reaction R09959.
6. 6-Carboxy-5,6,7,8-tetrahydropterin <=> 7-Carboxy-7-carbaguanine. 6-Carboxy-5,6,7,8-tetrahydropterin <=> 7-Carboxy-7-carbaguanine + Ammonia (R10002, EC 4.3.99.3). Catalysed by 7-carboxy-7-deazaguanine synthase: queE (ACOJR9_05875).
7. 7-Carboxy-7-carbaguanine <=> 7-Cyano-7-carbaguanine. 2 ATP + Ammonia + 7-Carboxy-7-carbaguanine <=> 2 AMP + 2 Diphosphate + 7-Cyano-7-carbaguanine (R09978, EC 6.3.4.20). Catalysed by 7-cyano-7-deazaguanine synthase: queC (ACOJR9_05870).
8. 7-Cyano-7-carbaguanine <=> 7-Aminomethyl-7-carbaguanine. 7-Aminomethyl-7-carbaguanine + 2 NADP+ <=> 7-Cyano-7-carbaguanine + 2 NADPH + 2 H+ (R07605, EC 1.7.1.13). Catalysed by 7-cyano-7-deazaguanine reductase: queF (ACOJR9_04720).

De novo pyrimidine biosynthesis, glutamine (+ PRPP) => UMP (module M00051, partly present)
1. L-Glutamine <=> Carbamoyl phosphate. 2 ATP + L-Glutamine + HCO3- + H2O <=> 2 ADP + Orthophosphate + L-Glutamate + Carbamoyl phosphate (R00575, EC 6.3.5.5). Catalysed by carbamoyl-phosphate synthase large subunit: carB (ACOJR9_07200); carbamoyl-phosphate synthase small subunit: carA (ACOJR9_07195).
2. Carbamoyl phosphate <=> N-Carbamoyl-L-aspartate. Carbamoyl phosphate + L-Aspartate <=> Orthophosphate + N-Carbamoyl-L-aspartate (R01397, EC 2.1.3.2). Catalysed by aspartate carbamoyltransferase catalytic subunit: ACOJR9_01950.
3. N-Carbamoyl-L-aspartate <=> (S)-Dihydroorotate. (S)-Dihydroorotate + H2O <=> N-Carbamoyl-L-aspartate (R01993, EC 3.5.2.3). Catalysed by dihydroorotase: pyrC (ACOJR9_17395).
4. (S)-Dihydroorotate <=> Orotate. (S)-Dihydroorotate + Quinone <=> Orotate + Hydroquinone (R01868, EC 1.3.5.2). Catalysed by dihydroorotate dehydrogenase: pyrD (ACOJR9_09785).
5. Orotate + 5-Phospho-alpha-D-ribose 1-diphosphate <=> Orotidine 5'-phosphate. Orotidine 5'-phosphate + Diphosphate <=> Orotate + 5-Phospho-alpha-D-ribose 1-diphosphate (R01870, EC 2.4.2.10). Catalysed by orotate phosphoribosyltransferase: pyrE (ACOJR9_18720).
6. Orotidine 5'-phosphate <=> UMP. Orotidine 5'-phosphate <=> UMP + CO2 (R00965, EC 4.1.1.23). Catalysed by orotidine-5'-phosphate decarboxylase: pyrF (ACOJR9_10160).

Arginine biosynthesis, glutamate => acetylcitrulline => arginine (module M00845, partly present)
1. L-Glutamate <=> N-Acetyl-L-glutamate. Acetyl-CoA + L-Glutamate <=> CoA + N-Acetyl-L-glutamate (R00259, EC 2.3.1.1). Catalysed by amino-acid N-acetyltransferase: argA (ACOJR9_02115).
2. N-Acetyl-L-glutamate <=> N-Acetyl-L-glutamate 5-phosphate. ATP + N-Acetyl-L-glutamate <=> ADP + N-Acetyl-L-glutamate 5-phosphate (R02649, EC 2.7.2.8). Catalysed by acetylglutamate kinase: argB (ACOJR9_02135).
3. N-Acetyl-L-glutamate 5-phosphate <=> N-Acetyl-L-glutamate 5-semialdehyde. N-Acetyl-L-glutamate 5-semialdehyde + Orthophosphate + NADP+ <=> N-Acetyl-L-glutamate 5-phosphate + NADPH + H+ (R03443, EC 1.2.1.38). Catalysed by N-acetyl-gamma-glutamyl-phosphate reductase: argC (ACOJR9_02140).
4. N-Acetyl-L-glutamate 5-semialdehyde <=> N-Acetylornithine. N-Acetylornithine + 2-Oxoglutarate <=> N-Acetyl-L-glutamate 5-semialdehyde + L-Glutamate (R02283, EC 2.6.1.11). Catalysed by acetylornithine/N-succinyldiaminopimelate aminotransferase: ACOJR9_02010.
5. N-Acetylornithine + Carbamoyl phosphate <=> N-Acetyl-L-citrulline. Reaction R07245.
6. N-Acetyl-L-citrulline <=> L-Citrulline. Reaction R09107.
7. L-Citrulline + L-Aspartate <=> N-(L-Arginino)succinate. Reaction R01954 (ACOJR9_02125), as in step 2 of module M00844.
8. N-(L-Arginino)succinate <=> L-Arginine + Fumarate. Reaction R01086 (argH), as in step 3 of module M00844.

Tyrosine degradation, tyrosine => homogentisate (module M00044, partly present)
1. L-Tyrosine <=> 3-(4-Hydroxyphenyl)pyruvate. L-Tyrosine + 2-Oxoglutarate <=> 3-(4-Hydroxyphenyl)pyruvate + L-Glutamate (R00734, EC 2.6.1.1, 2.6.1.9). Catalysed by aspartate aminotransferase: ACOJR9_08930; histidinol-phosphate aminotransferase: hisC, ACOJR9_15710.
2. 3-(4-Hydroxyphenyl)pyruvate <=> Homogentisate. 3-(4-Hydroxyphenyl)pyruvate + Oxygen <=> Homogentisate + CO2 (R02521, EC 1.13.11.27). Catalysed by 4-hydroxyphenylpyruvate dioxygenase: hppD (ACOJR9_07590).
3. Homogentisate <=> 4-Maleylacetoacetate. Homogentisate + Oxygen <=> 4-Maleylacetoacetate (R02519, EC 1.13.11.5). Catalysed by homogentisate 1,2-dioxygenase: hmgA (ACOJR9_07595).
4. 4-Maleylacetoacetate <=> 4-Fumarylacetoacetate (R03181, EC 5.2.1.2). Catalysed by maleylacetoacetate isomerase: maiA (ACOJR9_05430).
5. 4-Fumarylacetoacetate <=> Acetoacetate + Fumarate. Acetoacetate + Fumarate <=> 4-Fumarylacetoacetate + H2O (R01364, EC 3.7.1.2). Catalysed by fumarylacetoacetate (FAA) hydrolase: ACOJR9_05425.

Pantothenate biosynthesis, valine/L-aspartate => pantothenate (module M00119, partly present)
1. L-Valine <=> 3-Methyl-2-oxobutanoic acid. Reaction R01214 (ACOJR9_03870), as in step 5 of module M00019.
2. 3-Methyl-2-oxobutanoic acid <=> 2-Dehydropantoate. 5,10-Methylenetetrahydrofolate + 3-Methyl-2-oxobutanoic acid + H2O <=> Tetrahydrofolate + 2-Dehydropantoate (R01226, EC 2.1.2.11). Catalysed by 3-methyl-2-oxobutanoate hydroxymethyltransferase: panB (ACOJR9_17225).
3. 2-Dehydropantoate <=> (R)-Pantoate. (R)-Pantoate + NADP+ <=> 2-Dehydropantoate + NADPH + H+ (R02472, EC 1.1.1.169). Catalysed by 2-dehydropantoate 2-reductase: ACOJR9_05665, ACOJR9_06505.
4. New starting compound: L-Aspartate <=> beta-Alanine. L-Aspartate <=> beta-Alanine + CO2 (R00489, EC 4.1.1.11). Catalysed by aspartate 1-decarboxylase: panP (ACOJR9_17235).
5. (R)-Pantoate + beta-Alanine <=> Pantothenate. ATP + (R)-Pantoate + beta-Alanine <=> AMP + Diphosphate + Pantothenate (R02473, EC 6.3.2.1). Catalysed by pantoate--beta-alanine ligase: panC (ACOJR9_17230).

Pyrimidine deoxyribonucleotide biosynthesis, UDP => dTTP (module M00938, partly present)
1. UDP <=> dUDP. Reaction R02018 (nrdA, nrdB), as in step 7 of module M00053.
2. dUDP <=> dUTP. Reaction R02331 (ndk), as in step 8 of module M00053.
3. dUTP <=> dUMP. Reaction R02100.
4. dUMP <=> dTMP. dUMP + 5,10-Methylenetetrahydrofolate <=> Dihydrofolate + dTMP (R02101, EC 2.1.1.45). Catalysed by thymidylate synthase: ACOJR9_00785, ACOJR9_03055.
5. dTMP <=> dTDP. ATP + dTMP <=> ADP + dTDP (R02094, EC 2.7.4.9). Catalysed by dTMP kinase: tmk (ACOJR9_08550).
6. dTDP <=> dTTP. ATP + dTDP <=> ADP + dTTP (R02093, EC 2.7.4.6). Catalysed by nucleoside-diphosphate kinase: ndk.

Adenine ribonucleotide degradation, AMP => Urate (module M00958, partly present)
1. AMP <=> IMP. Reaction R00181.
2. IMP <=> Inosine. IMP + H2O <=> Inosine + Orthophosphate (R01126, EC 3.1.3.-). Catalysed by GMP/IMP 5'-nucleotidase: yrfG.
3. From the substrate of step 1: AMP <=> Adenosine. Reaction R00183.
4. Adenosine <=> Inosine. Adenosine + H2O <=> Inosine + Ammonia (R01560, EC 3.5.4.4). Catalysed by adenosine deaminase: ACOJR9_04250; purine-nucleoside/S-methyl-5'-thioadenosine phosphorylase / adenosine deaminase: pgeF.
5. Inosine <=> Hypoxanthine. Inosine + Orthophosphate <=> Hypoxanthine + alpha-D-Ribose 1-phosphate (R01863, EC 2.4.2.1). Catalysed by purine-nucleoside/S-methyl-5'-thioadenosine phosphorylase / adenosine deaminase: pgeF; purine/pyrimidine-nucleoside phosphorylase: ACOJR9_05280.
6. Hypoxanthine <=> Xanthine. Hypoxanthine + NAD+ + H2O <=> Xanthine + NADH + H+ (R01768, EC 1.17.1.4). Catalysed by xanthine dehydrogenase small subunit: xdhA; xanthine dehydrogenase large subunit: xdhB.
7. Xanthine <=> Urate. Reaction R02103 (xdhA, xdhB), as in step 4 of module M00959.

NAD biosynthesis, tryptophan => quinolinate => NAD (module M00912, partly present)
1. L-Tryptophan <=> L-Formylkynurenine. L-Tryptophan + Oxygen <=> L-Formylkynurenine (R00678, EC 1.13.11.11). Catalysed by tryptophan 2,3-dioxygenase: ACOJR9_05455.
2. L-Formylkynurenine <=> L-Kynurenine. Reaction R01959.
3. L-Kynurenine <=> 3-Hydroxy-L-kynurenine. Reaction R01960.
4. 3-Hydroxy-L-kynurenine <=> 3-Hydroxyanthranilate. 3-Hydroxy-L-kynurenine + H2O <=> 3-Hydroxyanthranilate + L-Alanine (R02668, EC 3.7.1.3). Catalysed by kynureninase: kynU (ACOJR9_08320).
5. 3-Hydroxyanthranilate <=> 2-Amino-3-carboxymuconate semialdehyde. Reaction R02665.
6. 2-Amino-3-carboxymuconate semialdehyde <=> Quinolinate. Quinolinate + H2O <=> 2-Amino-3-carboxymuconate semialdehyde (R04293). Non-enzymatic.
7. Quinolinate <=> Nicotinate D-ribonucleotide. Reaction R03348 (nadC), as in step 3 of module M00115.
8. Nicotinate D-ribonucleotide <=> Deamino-NAD+. Reaction R03005 (nadD), as in step 4 of module M00115.
9. Deamino-NAD+ <=> NAD+. Reaction R00189 (nadE), as in step 5 of module M00115.

ADP-LDmanHep biosynthesis, sedoheptulose-7P => ADP-LDmanHep (module M00064, partly present)
1. Sedoheptulose 7-phosphate <=> D-glycero-beta-D-manno-Heptose 7-phosphate (R05645, EC 5.3.1.28). Catalysed by D-sedoheptulose 7-phosphate isomerase: ACOJR9_14975.
2. D-glycero-beta-D-manno-Heptose 7-phosphate <=> D-glycero-beta-D-manno-Heptose 1,7-bisphosphate. ATP + D-glycero-beta-D-manno-Heptose 7-phosphate <=> ADP + D-glycero-beta-D-manno-Heptose 1,7-bisphosphate (R05646, EC 2.7.1.167). Catalysed by D-beta-D-heptose 7-phosphate kinase / D-beta-D-heptose 1-phosphate adenosyltransferase: hldE (ACOJR9_13755).
3. D-glycero-beta-D-manno-Heptose 1,7-bisphosphate <=> D-glycero-beta-D-manno-Heptose 1-phosphate. D-glycero-beta-D-manno-Heptose 1,7-bisphosphate + H2O <=> D-glycero-beta-D-manno-Heptose 1-phosphate + Orthophosphate (R05647, EC 3.1.3.82). Catalysed by D-glycero-D-manno-heptose 1,7-bisphosphate phosphatase: ACOJR9_09525.
4. D-glycero-beta-D-manno-Heptose 1-phosphate <=> ADP-D-glycero-beta-D-manno-heptose. ATP + D-glycero-beta-D-manno-Heptose 1-phosphate <=> Diphosphate + ADP-D-glycero-beta-D-manno-heptose (R05644, EC 2.7.7.70). Catalysed by D-beta-D-heptose 7-phosphate kinase / D-beta-D-heptose 1-phosphate adenosyltransferase: hldE.
5. ADP-D-glycero-beta-D-manno-heptose <=> ADP-L-glycero-beta-D-manno-heptose. Reaction R05176.

Purine degradation, xanthine => urea (module M00546, partly present)
1. Xanthine <=> Urate. Reaction R02103 (xdhA, xdhB), as in step 4 of module M00959.
2. Urate <=> 5-Hydroxyisourate. Reaction R02106 or R09514.
3. 5-Hydroxyisourate <=> 5-Hydroxy-2-oxo-4-ureido-2,5-dihydro-1H-imidazole-5-carboxylate. 5-Hydroxyisourate + H2O <=> 5-Hydroxy-2-oxo-4-ureido-2,5-dihydro-1H-imidazole-5-carboxylate (R06601, EC 3.5.2.17). Catalysed by 5-hydroxyisourate hydrolase: uraH (ACOJR9_07730).
4. 5-Hydroxy-2-oxo-4-ureido-2,5-dihydro-1H-imidazole-5-carboxylate <=> (S)-Allantoin. 5-Hydroxy-2-oxo-4-ureido-2,5-dihydro-1H-imidazole-5-carboxylate <=> (S)-Allantoin + CO2 (R06604, EC 4.1.1.97). Catalysed by 2-oxo-4-hydroxy-4-carboxy-5-ureidoimidazoline decarboxylase: uraD (ACOJR9_07735).
5. (S)-Allantoin <=> Allantoate. (S)-Allantoin + H2O <=> Allantoate (R02425, EC 3.5.2.5). Catalysed by allantoinase: puuE (ACOJR9_07760).
6. Allantoate <=> Urea. Reaction R02422.

Arginine succinyltransferase pathway, arginine => glutamate (module M00879, partly present)
1. L-Arginine <=> N2-Succinyl-L-arginine. Succinyl-CoA + L-Arginine <=> CoA + N2-Succinyl-L-arginine (R00832, EC 2.3.1.109). Catalysed by arginine N-succinyltransferase: astA (ACOJR9_02005).
2. N2-Succinyl-L-arginine <=> N2-Succinyl-L-ornithine. N2-Succinyl-L-arginine + 2 H2O <=> N2-Succinyl-L-ornithine + CO2 + 2 Ammonia (R04189, EC 3.5.3.23). Catalysed by succinylarginine dihydrolase: astB (ACOJR9_08435).
3. N2-Succinyl-L-ornithine <=> N-Succinyl-L-glutamate 5-semialdehyde. Reaction R04217.
4. N-Succinyl-L-glutamate 5-semialdehyde <=> N-Succinyl-L-glutamate. N-Succinyl-L-glutamate 5-semialdehyde + NAD+ + H2O <=> N-Succinyl-L-glutamate + NADH + H+ (R05049, EC 1.2.1.71). Catalysed by succinylglutamic semialdehyde dehydrogenase: astD (ACOJR9_02000).
5. N-Succinyl-L-glutamate <=> L-Glutamate. N-Succinyl-L-glutamate + H2O <=> L-Glutamate + Succinate (R00411, EC 3.5.1.96). Catalysed by succinylglutamate desuccinylase: astE (ACOJR9_07545).

Phenylalanine biosynthesis, chorismate => phenylpyruvate => phenylalanine (module M00024, partly present)
1. Chorismate <=> Prephenate (R01715, EC 5.4.99.5). Catalysed by chorismate mutase / prephenate dehydratase: pheA (ACOJR9_06125); chorismate mutase / prephenate dehydrogenase: tyrA (ACOJR9_06120).
2. Prephenate <=> Phenylpyruvate. Prephenate <=> Phenylpyruvate + H2O + CO2 (R01373, EC 4.2.1.51). Catalysed by chorismate mutase / prephenate dehydratase: pheA.
3. Phenylpyruvate <=> L-Phenylalanine. L-Phenylalanine + 2-Oxoglutarate <=> Phenylpyruvate + L-Glutamate (R00694, EC 2.6.1.1, 2.6.1.9). Catalysed by aspartate aminotransferase: ACOJR9_08930; histidinol-phosphate aminotransferase: hisC, ACOJR9_15710.

C1-unit interconversion, prokaryotes (module M00140, partly present)
1. Tetrahydrofolate <=> 5,10-Methylenetetrahydrofolate. Reaction R00945 (glyA), as in step 6 of module M00532.
2. 5,10-Methylenetetrahydrofolate <=> 5,10-Methenyltetrahydrofolate. 5,10-Methylenetetrahydrofolate + NADP+ <=> 5,10-Methenyltetrahydrofolate + NADPH (R01220, EC 1.5.1.5). Catalysed by methylenetetrahydrofolate dehydrogenase (NADP+) / methenyltetrahydrofolate cyclohydrolase: folD (ACOJR9_13065).
3. 5,10-Methenyltetrahydrofolate <=> 10-Formyltetrahydrofolate. 5,10-Methenyltetrahydrofolate + H2O <=> 10-Formyltetrahydrofolate + H+ (R01655, EC 3.5.4.9). Catalysed by methylenetetrahydrofolate dehydrogenase (NADP+) / methenyltetrahydrofolate cyclohydrolase: folD.
4. 10-Formyltetrahydrofolate <=> Tetrahydrofolate. Reaction R00943.

Isoleucine biosynthesis, pyruvate => 2-oxobutanoate (module M00535, partly present)
1. Pyruvate <=> (R)-2-Methylmalate. Reaction R07399.
2. (R)-2-Methylmalate <=> 2-Methylmaleate. (R)-2-Methylmalate <=> 2-Methylmaleate + H2O (R03896, EC 4.2.1.35). Catalysed by 3-isopropylmalate/(R)-2-methylmalate dehydratase large subunit: leuC; 3-isopropylmalate/(R)-2-methylmalate dehydratase small subunit: leuD.
3. 2-Methylmaleate <=> D-erythro-3-Methylmalate. 2-Methylmaleate + H2O <=> D-erythro-3-Methylmalate (R03898, EC 4.2.1.35). Catalysed by 3-isopropylmalate/(R)-2-methylmalate dehydratase large subunit: leuC; 3-isopropylmalate/(R)-2-methylmalate dehydratase small subunit: leuD.
4. D-erythro-3-Methylmalate <=> 2-Oxobutanoate. 2-Oxobutanoate + CO2 + NADH + H+ <=> D-erythro-3-Methylmalate + NAD+ (R00994, EC 1.1.1.85). Catalysed by 3-isopropylmalate dehydrogenase: leuB.

Thiamine salvage pathway, HMP/HET => TMP (module M00899, partly present)
1. 5-(2-Hydroxyethyl)-4-methylthiazole <=> 4-Methyl-5-(2-phosphooxyethyl)thiazole. Reaction R04448.
2. New starting compound: 4-Amino-5-hydroxymethyl-2-methylpyrimidine <=> 4-Amino-2-methyl-5-(phosphooxymethyl)pyrimidine. ATP + 4-Amino-5-hydroxymethyl-2-methylpyrimidine <=> ADP + 4-Amino-2-methyl-5-(phosphooxymethyl)pyrimidine (R03471, EC 2.7.1.49). Catalysed by hydroxymethylpyrimidine kinase / phosphomethylpyrimidine kinase / thiamine-phosphate diphosphorylase: thiE.
3. 4-Amino-2-methyl-5-(phosphooxymethyl)pyrimidine <=> 4-Amino-5-hydroxymethyl-2-methylpyrimidine diphosphate. Reaction R04509 (thiE), as in step 7 of module M00127.
4. 4-Amino-5-hydroxymethyl-2-methylpyrimidine diphosphate + 4-Methyl-5-(2-phosphooxyethyl)thiazole <=> Thiamin monophosphate. 4-Amino-5-hydroxymethyl-2-methylpyrimidine diphosphate + 4-Methyl-5-(2-phosphooxyethyl)thiazole <=> Diphosphate + Thiamin monophosphate (R03223, EC 2.5.1.3). Catalysed by hydroxymethylpyrimidine kinase / phosphomethylpyrimidine kinase / thiamine-phosphate diphosphorylase: thiE.

CMP-Pse5Ac7Ac biosynthesis, UDP-GlcNAc => CMP-Pse5Ac7Ac (module M01007, partly present)
1. UDP-N-acetyl-alpha-D-glucosamine <=> UDP-2-acetamido-2,6-dideoxy-beta-L-arabino-hexos-4-ulose. UDP-N-acetyl-alpha-D-glucosamine <=> UDP-2-acetamido-2,6-dideoxy-beta-L-arabino-hexos-4-ulose + H2O (R09697, EC 4.2.1.115). Catalysed by UDP-N-acetylglucosamine 4,6-dehydratase: pseB (ACOJR9_05100).
2. UDP-2-acetamido-2,6-dideoxy-beta-L-arabino-hexos-4-ulose <=> UDP-4-amino-4,6-dideoxy-N-acetyl-beta-L-altrosamine. Reaction R09825.
3. UDP-4-amino-4,6-dideoxy-N-acetyl-beta-L-altrosamine <=> UDP-2,4-bis(acetamido)-2,4,6-trideoxy-beta-L-altropyranose. Reaction R09842.
4. UDP-2,4-bis(acetamido)-2,4,6-trideoxy-beta-L-altropyranose <=> 2,4-Bis(acetamido)-2,4,6-trideoxy-beta-L-altropyranose. Reaction R09834.
5. 2,4-Bis(acetamido)-2,4,6-trideoxy-beta-L-altropyranose <=> Pseudaminic acid. 2,4-Bis(acetamido)-2,4,6-trideoxy-beta-L-altropyranose + Phosphoenolpyruvate + H2O <=> Pseudaminic acid + Orthophosphate (R09841, EC 2.5.1.97). Catalysed by pseudaminic acid synthase: pseI (ACOJR9_05075).
6. Pseudaminic acid <=> CMP-pseudaminic acid. Pseudaminic acid + CTP <=> CMP-pseudaminic acid + Diphosphate (R09843, EC 2.7.7.81). Catalysed by pseudaminic acid cytidylyltransferase: pseF (ACOJR9_05090).

Methionine degradation (module M00035, partly present)
1. L-Methionine <=> S-Adenosyl-L-methionine. Orthophosphate + Diphosphate + S-Adenosyl-L-methionine <=> ATP + L-Methionine + H2O (R00177, EC 2.5.1.6). Catalysed by S-adenosylmethionine synthetase: metK (ACOJR9_03915).
2. S-Adenosyl-L-methionine <=> S-Adenosyl-L-homocysteine. Reaction R04858.
3. S-Adenosyl-L-homocysteine <=> L-Homocysteine. S-Adenosyl-L-homocysteine + H2O <=> Adenosine + L-Homocysteine (R00192, EC 3.13.2.1). Catalysed by adenosylhomocysteinase: ACOJR9_15625.
4. L-Serine + L-Homocysteine <=> L-Cystathionine. Reaction R01290.

Acylglycerol degradation (module M00098, partly present)
1. Triacylglycerol <=> 1,2-Diacyl-sn-glycerol. Triacylglycerol + H2O <=> 1,2-Diacyl-sn-glycerol + Fatty acid (R02250, EC 3.1.1.3). Catalysed by triacylglycerol lipase: ACOJR9_17525.
2. 1,2-Diacyl-sn-glycerol <=> 1-Acylglycerol. 1,2-Diacyl-sn-glycerol + H2O <=> 1-Acylglycerol + Fatty acid (R02687, EC 3.1.1.3). Catalysed by triacylglycerol lipase: ACOJR9_17525.
3. 1-Acylglycerol <=> Glycerol. Reaction R01351.

Glycogen degradation, glycogen => glucose-6P (module M00855, partly present)
1. Starch <=> D-Glucose 1-phosphate. Starch + Orthophosphate <=> Amylose + D-Glucose 1-phosphate (R02111, EC 2.4.1.1). Catalysed by glycogen phosphorylase: ACOJR9_07525; 4-alpha-glucanotransferase: malQ (ACOJR9_11630).
2. D-Glucose 1-phosphate <=> D-Glucose 6-phosphate (R08639, EC 5.4.2.2). Catalysed by phosphoglucomutase: pgm (ACOJR9_07520).

GDP-DDmanHep biosynthesis, sedoheptulose-7P => GDP-DDmanHep (module M01028, partly present)
1. Sedoheptulose 7-phosphate <=> D-glycero-alpha-D-manno-Heptose 7-phosphate (R09769, EC 5.3.1.28). Catalysed by D-sedoheptulose 7-phosphate isomerase: ACOJR9_14975.
2. D-glycero-alpha-D-manno-Heptose 7-phosphate <=> D-glycero-alpha-D-manno-Heptose 1,7-bisphosphate. Reaction R09770.
3. D-glycero-alpha-D-manno-Heptose 1,7-bisphosphate <=> D-glycero-alpha-D-manno-Heptose 1-phosphate. D-glycero-alpha-D-manno-Heptose 1,7-bisphosphate + H2O <=> D-glycero-alpha-D-manno-Heptose 1-phosphate + Orthophosphate (R09771, EC 3.1.3.83). Catalysed by D-glycero-D-manno-heptose 1,7-bisphosphate phosphatase: ACOJR9_09525.
4. D-glycero-alpha-D-manno-Heptose 1-phosphate <=> GDP-D-glycero-alpha-D-manno-heptose. Reaction R09772.

GDP-Man biosynthesis, Man => GDP-Man (module M01015, partly present)
1. D-Mannose <=> D-Mannose 6-phosphate. Reaction R01326.
2. D-Mannose 6-phosphate <=> D-Mannose 1-phosphate (R01818, EC 5.4.2.8). Catalysed by phosphomannomutase: ACOJR9_16655.
3. D-Mannose 1-phosphate <=> GDP-mannose. GTP + D-Mannose 1-phosphate <=> Diphosphate + GDP-mannose (R00885, EC 2.7.7.13). Catalysed by mannose-1-phosphate guanylyltransferase: ACOJR9_16650.

Zeaxanthin biosynthesis, lycopene => beta-carotene => zeaxanthin (module M01045, partly present)
1. Lycopene <=> gamma-Carotene (R05341, EC 5.5.1.19). Catalysed by lycopene beta-cyclase: ACOJR9_11750.
2. gamma-Carotene <=> beta-Carotene (R03824, EC 5.5.1.19). Catalysed by lycopene beta-cyclase: ACOJR9_11750.
3. beta-Carotene => beta-Cryptoxanthin. Reaction R07558.
4. beta-Cryptoxanthin => Zeaxanthin. Reaction R07559.

Further reactions
* 3-Hydroxypropionyl-CoA <=> Propenoyl-CoA. 3-Hydroxypropionyl-CoA <=> Propenoyl-CoA + H2O (R03045, EC 4.2.1.17). Catalysed by 3-hydroxyacyl-CoA dehydrogenase / enoyl-CoA hydratase / 3-hydroxybutyryl-CoA epimerase: fadJ; 3-hydroxyacyl-CoA dehydrogenase / enoyl-CoA hydratase / 3-hydroxybutyryl-CoA epimerase / enoyl-CoA isomerase: fadB.
* 3-Oxo-OPC8-CoA <=> OPC6-CoA. OPC6-CoA + Acetyl-CoA <=> CoA + 3-Oxo-OPC8-CoA (R07891, EC 2.3.1.16). Catalysed by acetyl-CoA acyltransferase: fadA, fadI, ACOJR9_11220.
* 3-Oxo-OPC6-CoA <=> OPC4-CoA. OPC4-CoA + Acetyl-CoA <=> CoA + 3-Oxo-OPC6-CoA (R07895, EC 2.3.1.16). Catalysed by acetyl-CoA acyltransferase: fadA, fadI, ACOJR9_11220.
* 3-Oxo-OPC4-CoA <=> (+)-7-Isojasmonic acid CoA. (+)-7-Isojasmonic acid CoA + Acetyl-CoA <=> CoA + 3-Oxo-OPC4-CoA (R07899, EC 2.3.1.16). Catalysed by acetyl-CoA acyltransferase: fadA, fadI, ACOJR9_11220.
